mycobactin biosynthesis in an organism or community that the file does not name
Subsystem of Andres (Talon-Jost/SynCom), a genome-scale metabolic model of an organism or community that the file does not name. It holds 5 reactions and 10 genes.

- Malonyl-CoA + ACP => CoA + Malonyl-acyl-carrierprotein- in the cytosol. Malonyl-CoA:[acyl-carrier-protein] S-malonyltransferase (EC 2.3.1.86), encoded by gnl_DSMZ_unitig_0_quiver_consensus_2598392_2596794 or gnl_DSMZ_unitig_0_quiver_consensus_3470051_3471631 or gnl_DSMZ_unitig_0_quiver_consensus_4185976_4184468 or gnl_DSMZ_unitig_0_quiver_consensus_4565180_4563594 or gnl_DSMZ_unitig_0_quiver_consensus_5260070_5258406 or gnl_DSMZ_unitig_0_quiver_consensus_5481612_5480776 or gnl_DSMZ_unitig_0_quiver_consensus_5873916_5872237 or gnl_DSMZ_unitig_0_quiver_consensus_835956_836534. KEGG R01626; MetaNetX MNXR101421.
- ATP + ACP + Myristic acid => PPi + H+ + AMP + Myristoyl-ACP in the cytosol. myristate-[acyl-carrier-protein] ligase (EC 6.2.1.20), encoded by gnl_DSMZ_unitig_0_quiver_consensus_2943202_2944818 or gnl_DSMZ_unitig_0_quiver_consensus_4832638_4830944. MetaNetX MNXR117985.
- ATP + ACP + ddca => PPi + H+ + AMP + Dodecanoyl-ACP in the cytosol. laurate-[acyl-carrier-protein] ligase (EC 6.2.1.20), encoded by gnl_DSMZ_unitig_0_quiver_consensus_2943202_2944818 or gnl_DSMZ_unitig_0_quiver_consensus_4832638_4830944. MetaNetX MNXR117984.
- ATP + ACP + Decanoate => PPi + H+ + AMP + Decanoyl-ACP in the cytosol. acyl-[acyl-carrier-protein] synthetase  (n-C10:0) (EC 6.2.1.20), encoded by gnl_DSMZ_unitig_0_quiver_consensus_2943202_2944818 or gnl_DSMZ_unitig_0_quiver_consensus_4832638_4830944.
- ATP + ACP + octanoate => PPi + H+ + AMP + Octanoyl-ACP in the cytosol. acyl-[acyl-carrier-protein] synthetase  (n-C8:0) (EC 6.2.1.20), encoded by gnl_DSMZ_unitig_0_quiver_consensus_2943202_2944818 or gnl_DSMZ_unitig_0_quiver_consensus_4832638_4830944. MetaNetX MNXR121825.